Pentose and glucuronate interconversions in an organism or community that the file does not name
Subsystem of SRR9275425.asm1 (Gibbons-Lab/2021_microbiome_course_data), a genome-scale metabolic model of an organism or community that the file does not name. It holds 3 reactions and 2 genes.
The model file names no subsystems; reactions are grouped by the subsystem or pathway that their identifiers have in BiGG, VMH, KEGG or MetaCyc, so a group may be only a fragment of its pathway.

- Alpha-L-Arabinan (3 subunits) + 2 H2O => 3 L-Arabinose in the extracellular space. Alpha-N-arabinofuranosidase, encoded by k141_17_58.
- L-Arabinose + H+ + NADPH => L Arabinitol + NADP+ in the cytosol. Arabinose reductase (EC 1.1.1.2, 1.1.1.21), encoded by k141_21_1.
- ATP + D-Ribulose => ADP + H+ + D-Ribulose 5-phosphate in the cytosol. D-ribulokinase (D-ribulose) (EC 2.7.1.16, 2.7.1.47), no gene assigned.